Cardiolipin Biosynthesis CL(16:1(9Z)/22:5(7Z,10Z,13Z,16Z,19Z)/20:2(11Z,14Z)/22:5(4Z,7Z,10Z,13Z,16Z)) (SMP0211604)

Organism: Homo sapiens
Category: Metabolite Pathway / Metabolic

Summary:
Cardiolipin (CL) is an important component of the inner mitochondrial membrane where it constitutes about 20% of the total lipid composition. It is essential for the optimal function of numerous enzymes that are involved in mitochondrial energy metabolism (Wikipedia). Cardiolipin biosynthesis occurs mainly in the mitochondria, but there also exists an alternative synthesis route for CDP-diacylglycerol that takes place in the endoplasmic reticulum. This second route may supplement this pathway. All membrane-localized enzymes are coloured dark green in the image. First, dihydroxyacetone phosphate (or glycerone phosphate) from glycolysis is used by the cytosolic enzyme glycerol-3-phosphate dehydrogenase [NAD(+)] to synthesize sn-glycerol 3-phosphate. Second, the mitochondrial outer membrane enzyme glycerol-3-phosphate acyltransferase esterifies an acyl-group to the sn-1 position of sn-glycerol 3-phosphate to form 1-acyl-sn-glycerol 3-phosphate (lysophosphatidic acid or LPA). Third, the enzyme 1-acyl-sn-glycerol-3-phosphate acyltransferase converts LPA into phosphatidic acid (PA or 1,2-diacyl-sn-glycerol 3-phosphate) by esterifying an acyl-group to the sn-2 position of the glycerol backbone. PA is then transferred to the inner mitochondrial membrane to continue cardiolipin synthesis. Fourth, magnesium-dependent phosphatidate cytidylyltransferase catalyzes the conversion of PA into CDP-diacylglycerol. Fifth, CDP-diacylglycerol--glycerol-3-phosphate 3-phosphatidyltransferase synthesizes phosphatidylglycerophosphate (PGP). Sixth, phosphatidylglycerophosphatase and protein-tyrosine phosphatase dephosphorylates PGP to form phosphatidylglycerol (PG). Last, cardiolipin synthase catalyzes the synthesis of cardiolipin by transferring a phosphatidyl group from a second CDP-diacylglycerol to PG. It requires a divalent metal cation cofactor.

Reactions among these elements:
1. Dihydroxyacetone phosphate + NADH => Glycerol 3-phosphate + NAD; catalyst: Glycerol-3-phosphate dehydrogenase [NAD(+)], cytoplasmic (GPD1)
2. LysoPA(16:1(9Z)/0:0) + Clupanodonoyl-CoA => PA(16:1(9Z)/22:5(7Z,10Z,13Z,16Z,19Z)) + Coenzyme A; catalyst: 1-Acyl-sn-glycerol-3-phosphate acyltransferase epsilon (AGPAT5)
3. Cytidine triphosphate + PA(16:1(9Z)/22:5(7Z,10Z,13Z,16Z,19Z)) => Pyrophosphate + CDP-DG(16:1(9Z)/22:5(7Z,10Z,13Z,16Z,19Z)); catalyst: Phosphatidate cytidylyltransferase 2 (CDS2)
4. CDP-DG(16:1(9Z)/22:5(7Z,10Z,13Z,16Z,19Z)) + Glycerol 3-phosphate => PGP(16:1(9Z)/22:5(7Z,10Z,13Z,16Z,19Z)) + Cytidine monophosphate; catalyst: CDP-diacylglycerol--glycerol-3-phosphate 3-phosphatidyltransferase, mitochondrial (PGS1)

Proteins:
Glycerol-3-phosphate dehydrogenase [NAD(+)], cytoplasmic (GPD1, P21695); 1-Acyl-sn-glycerol-3-phosphate acyltransferase epsilon (AGPAT5, Q9NUQ2); Phosphatidate cytidylyltransferase 2 (CDS2, O95674); CDP-diacylglycerol--glycerol-3-phosphate 3-phosphatidyltransferase, mitochondrial (PGS1, Q32NB8); Phosphatidylglycerophosphatase and protein-tyrosine phosphatase 1 (PTPMT1, Q8WUK0); Cardiolipin synthase (CRLS1, Q9UJA2); Glycerol-3-phosphate acyltransferase

Genes in the diagram:
GPAM

Metabolites:
CDP-DG(16:1(9Z)/22:5(7Z,10Z,13Z,16Z,19Z)); Clupanodonoyl-CoA; Coenzyme A; Cytidine monophosphate; Cytidine triphosphate; Dihydroxyacetone phosphate; Glycerol 3-phosphate; Hydrogen Ion; LysoPA(16:1(9Z)/0:0); NAD; NADH; PA(16:1(9Z)/22:5(7Z,10Z,13Z,16Z,19Z)); PG(16:0/16:0); PGP(16:1(9Z)/22:5(7Z,10Z,13Z,16Z,19Z)); Phosphate; Pyrophosphate; Water

References:
PMID 16678169, PMID 21173190, PMID 22409430, PMID 16460752, PMID 24549054, PMID 7772607, PMID 14702039, PMID 17974005